Vibrio_parahaemolyticus_RIMD_2210633_SEED_model (yw595/SEED): Isoleucine degradation
Organism: Vibrio parahaemolyticus RIMD 2210633
9 reactions and 17 genes.

- 2-Oxoglutarate + L-Isoleucine <-> L-Glutamate + 3MOP in the cytosol. L-Isoleucine:2-oxoglutarate aminotransferase (EC 2.6.1.42), encoded by peg.3060.
- TPP + H+ + 3MOP -> CO2 + 2-Methyl-1-hydroxybutyl-TPP in the cytosol. rxn07434 (EC 1.2.4.4), encoded by peg.3726 and peg.3727.
- Lipoamide + 2-Methyl-1-hydroxybutyl-TPP <-> TPP + S-(2-Methylbutanoyl)-dihydrolipoamide-E in the cytosol. rxn07435 (EC 1.2.4.4), encoded by peg.3726 and peg.3727.
- Dihydrolipoamide + 2-Methylbutyryl-CoA <-> CoA + S-(2-Methylbutanoyl)-dihydrolipoamide-E in the cytosol. (S)-2-methylbutanoyl-CoA:enzyme N6-(dihydrolipoyl)lysine (EC 2.3.1.168), encoded by peg.4960.
- NAD + 2-methyl-3-hydroxy-butyryl-CoA <-> NADH + H+ + 2-Methylacetoacetyl-CoA in the cytosol. (2S,3S)-3-hydroxy-2-methylbutanoyl-CoA:NAD+ oxidoreductase (EC 1.1.1.35), encoded by (peg.2208 and peg.3704) or (peg.2208 and peg.4199) or (peg.30 and peg.3704) or (peg.30 and peg.4199).
- Acetyl-CoA + Propionyl-CoA <-> CoA + 2-Methylacetoacetyl-CoA in the cytosol. Propanoyl-CoA:acetyl-CoA C-acyltransferase (EC 2.3.1.16), encoded by (peg.2209) or (peg.29) or (peg.3700) or (peg.4203) or (peg.4284).
- 2-methyl-3-hydroxy-butyryl-CoA <-> H2O + Tiglyl-CoA in the cytosol. (2S,3S)-3-Hydroxy-2-methylbutanoyl-CoA hydro-liase (EC 4.2.1.17), encoded by (peg.2208) or (peg.30) or (peg.3704) or (peg.4199).
- FAD + 2-Methylbutyryl-CoA <-> FADH2 + Tiglyl-CoA in the cytosol. (S)-2-methylbutanoyl-CoA:acceptor 2,3-oxidoreductase (EC 1.3.99.3), encoded by (peg.3702) or (peg.4201).
- O2 + 2 2-Methylbutyryl-CoA -> 2 H2O + 2 Tiglyl-CoA in the cytosol. (S)-2-methylbutanoyl-CoA:oxygen 2,3-oxidoreductase (EC 1.3.99.2), encoded by (peg.1230) or (peg.2289).

Genes: peg.3060, peg.2208, peg.3704, peg.4199, peg.30, peg.2209, peg.29, peg.3700, peg.4203, peg.4284, peg.3726, peg.3727, peg.4960, peg.3702, peg.4201, peg.1230, peg.2289